One subsystem of blankName (saracardoso/Metabolic_Models), a genome-scale metabolic model of Homo sapiens: 10 reactions and 3 genes.

1. 3- (4-Hydroxyphenyl-)Lactate Formation
   4-hydroxyphenylpyruvate + H+ + NADH -> NAD+ + 4-hydroxyphenyllactate  (mitochondria)
   Evidence: PMID 11583838, 12232327

2. 4-Hydroxycinnamate Formation
   4-hydroxyphenyllactate -> H2O + 4-coumarate  (mitochondria)
   Evidence: PMID 11583838, 12232327 Closed in the default model.

3. P-Coumaroyl Coenzyme A Formation, EC 6.2.1.12
   ATP + CoA + 4-coumarate -> AMP + PPi + 4-coumaroyl-CoA  (mitochondria)
   Evidence: PMID 11583838, 12232327 Closed in the default model.

4. 4-Hydroxybenzoyl Coenzyme A Formation
   CoA + H2O + NAD+ + 4-coumaroyl-CoA -> acetyl-CoA + H+ + NADH + 4-hydroxybenzoyl-CoA  (mitochondria)
   Evidence: PMID 11583838, 12232327 Closed in the default model.

5. 4-Hydroxybenzoate Formation
   H2O + 4-hydroxybenzoyl-CoA -> 4-hydroxybenzoate + CoA + H+  (mitochondria)
   Evidence: PMID 11583838, 12232327 Closed in the default model.

6. Hydroxylation of 3-Decaprenyl-4-Hydroxybenzoate (NADH)
   3-decaprenyl-4-hydroxybenzoate + H+ + NADH + O2 -> 3,4-dihydroxy-5-all-trans-decaprenylbenzoate + H2O + NAD+  (mitochondria)
   Evidence: PMID 11051212 Closed in the default model.

7. Ubiquinone Biosynthesis Monooxgenase Coq6
   2-methoxy-6-(all-trans-decaprenyl)phenol + O2 -> H2O + 2-Decaprenyl-6-Methoxy-1,4-Benzoquinone  (mitochondria)
   Genes: COQ6
   Evidence: PMID 11051212, 1965190, 7380842

8. Ubiquinone Biosynthesis Methyltransferase Coq5
   SAM + 2-Decaprenyl-6-Methoxy-1,4-Benzoquinone -> H+ + SAH + 2-Decaprenyl-6-Methoxy-3-Methyl-1,4-Benzoquinone  (mitochondria)
   Evidence: PMID 10777520, 1965190, 7380842

9. Ubiquinone Biosynthesis Coq7, EC 3.1.1.1
   H+ + NADPH + O2 + 2-Decaprenyl-6-Methoxy-3-Methyl-1,4-Benzoquinone -> H2O + NADP+ + 2-Decaprenyl-5-Hydroxy-6-Methoxy-3-Methyl-1,4-Benzoquinone  (mitochondria)
   Genes: COQ7
   Evidence: PMID 11051212, 1965190, 7380842

10. Methyltransferase Coq3
   SAM + 2-Decaprenyl-5-Hydroxy-6-Methoxy-3-Methyl-1,4-Benzoquinone -> H+ + SAH + ubiquinone  (mitochondria)
   Genes: COQ3
   Evidence: PMID 10777520, 11051212, 1965190, 7380842

Genes: COQ3, COQ6, COQ7

Subsystem: Ubiquinone synthesis